Lactobacillus delbrueckii subsp. indicus strain JCM 15610 (Tjmoutinho/Lactobacillus): Tyrosine metabolism
Organism: Lactobacillus delbrueckii subsp. indicus
4 reactions and 4 genes.
The model file names no subsystems; reactions are grouped by the subsystem or pathway that their identifiers have in BiGG, VMH, KEGG or MetaCyc, so a group may be only a fragment of its pathway.

1. L-tyrosine carboxy-lyase (tyramine-forming) (rxn00529_c), EC 4.1.1.25, 4.1.1.28
   H+ + L-Tyrosine -> CO2 + Tyramine  (cytosol)
   Genes: 249265_._4_._peg_._470

2. 3,4-Dihydroxy-L-phenylalanine carboxy-lyase (rxn01499_c), EC 4.1.1.25, 4.1.1.28
   H+ + L-Dopa <-> CO2 + Dopamine  (cytosol)
   Genes: 249265_._4_._peg_._470

3. 4-Hydroxyphenylpyruvate:oxygen oxidoreductase (decarboxylating) (rxn00033_c), EC 1.2.3.13
   O2 + 2 p-hydroxyphenylpyruvate <-> 2 CO2 + 2 4-Hydroxyphenylacetate  (cytosol)
   Genes: 249265_._4_._peg_._2038 or 249265_._4_._peg_._770

4. 3,4-Dihydroxyphenylethyleneglycol:NAD+ oxidoreductase (rxn03333_c), EC 1.1.1.1
   NAD + 3,4-Dihydroxyphenylethyleneglycol <-> NADH + H+ + 3,4-Dihydroxymandelaldehyde  (cytosol)
   Genes: 249265_._4_._peg_._1582